Tryptophan metabolism - Bacillus amyloliquefaciens CC178
KEGG pathway bamc00380
Organism: Bacillus amyloliquefaciens CC178 (Prokaryotes > Bacteria > Bacilli > Bacillus)
Genes are placed on KEGG's reference pathway by orthology. The organism may not use every step.
Only part of this genome's gene assignments is listed here.
Class: Metabolism > Amino acid metabolism

Reactions:
* 3-Hydroxyanthranilate => Cinnavalininate. 2 3-Hydroxyanthranilate + 4 Oxygen <=> Cinnavalininate + 2 Superoxide + 2 Hydrogen peroxide + 2 H+ (R02670, EC 1.11.1.6). Catalysed by catalase: U471_37760.
* Indole-3-acetaldehyde => Indole-3-acetate. Indole-3-acetaldehyde + NAD+ + H2O <=> Indole-3-acetate + NADH + H+ (R02678, EC 1.2.1.3). Catalysed by aldehyde dehydrogenase (NAD+): U471_38490.
* 2-Oxoadipate => Glutaryl-CoA. 2-Oxoadipate + CoA + NAD+ <=> Glutaryl-CoA + CO2 + NADH + H+ (R01933, EC 1.2.1.-). Catalysed by dihydrolipoyl dehydrogenase: U471_23090; 2-oxoglutarate dehydrogenase E2 component (dihydrolipoamide succinyltransferase): U471_19710.
* Acetoacetyl-CoA => Acetyl-CoA. 2 Acetyl-CoA <=> CoA + Acetoacetyl-CoA (R00238, EC 2.3.1.9). Catalysed by acetyl-CoA C-acetyltransferase: U471_23200.
* 5-Hydroxyindoleacetaldehyde => 5-Hydroxyindoleacetate. 5-Hydroxyindoleacetaldehyde + NAD+ + H2O <=> 5-Hydroxyindoleacetate + H+ + NADH (R04903, EC 1.2.1.3). Catalysed by aldehyde dehydrogenase (NAD+): U471_38490.
